Pathway: Degradation of aromatic compounds - Hippea maritima
KEGG pathway hmr01220
Organism: Hippea maritima (Prokaryotes > Bacteria > Campylobacterota > Hippea)
Derived from the reference map by orthology, which does not show that the pathway is active here.
Class: Pathway map

[Reactions]
  Phenol => 4-Hydroxybenzoate. 4-Hydroxybenzoate <=> Phenol + CO2 (R01238, EC 4.1.1.61). Catalysed by flavin prenyltransferase: Hipma_0726.
